Nitrogen cycle - Mangrovibacter phragmitis
KEGG pathway mphg01310
Organism: Mangrovibacter phragmitis (Prokaryotes > Bacteria > Enterobacteria > Mangrovibacter)
Projected from a reference pathway through KEGG orthologs, so not all of it need apply to this organism.
Class: Pathway map

[Assimilatory nitrate reduction, nitrate => ammonia (module M00531, complete in this genome)]
1) Nitrate => Nitrite. Nitrite + Acceptor + H2O <=> Nitrate + Reduced acceptor (R00798, EC 1.7.99.-). Catalysed by nitrate reductase / nitrite oxidoreductase, beta subunit: narH (MPHASIOC01_002323); assimilatory nitrate reductase catalytic subunit: MPHASIOC01_001227; nitrate reductase gamma subunit: narI (MPHASIOC01_002321).
2) Nitrite => Ammonia. Ammonia + 3 NAD+ + 2 H2O <=> Nitrite + 3 NADH + 3 H+ (R00787, EC 1.7.1.4). Catalysed by nitrite reductase [NAD(P)H]: nirB (MPHASIOC01_001228). Alternatively: Ammonia + 3 NADP+ + 2 H2O <=> Nitrite + 3 NADPH + 3 H+ (R00789, EC 1.7.1.4). Catalysed by nitrite reductase [NAD(P)H]: nirB.

[Further reactions]
- Nitrogen => Ammonia. 16 ATP + Nitrogen + 8 Reduced ferredoxin + 8 H+ + 16 H2O <=> 16 Orthophosphate + 16 ADP + 8 Oxidized ferredoxin + 2 Ammonia + Hydrogen (R05185, EC 1.18.6.1). Catalysed by nitrogenase molybdenum-iron protein alpha chain: nifD (MPHASIOC01_000866); nitrogenase iron protein NifH: nifH (MPHASIOC01_000865); nitrogenase molybdenum-iron protein beta chain: nifK (MPHASIOC01_000867).
- Nitrate => Nitrite. Nitrate + Hydroquinone <=> Nitrite + Quinone + H2O (R09497, EC 1.7.5.1). Catalysed by nitrate reductase / nitrite oxidoreductase, beta subunit: narH; nitrate reductase gamma subunit: narI.

[Modules complete in this genome]
- Assimilatory nitrate reduction, nitrate => ammonia (M00531)
- Nitrogen fixation, nitrogen => ammonia (M00175)
